A KEGG organism pathway
Organism: Alteromonas mediterranea U4 (Prokaryotes > Bacteria > other Gammaproteobacteria > Alteromonas) (part 5 of 8)
Genes are placed on KEGG's reference pathway by orthology. The organism may not use every step.

Reaction sequence 67:
5) (R)-Pantoate + beta-Alanine <=> Pantothenate. ATP + (R)-Pantoate + beta-Alanine <=> AMP + Diphosphate + Pantothenate (R02473, EC 6.3.2.1). Catalysed by pantoate--beta-alanine ligase: I607_17355.

Reaction sequence 68 (genes listed for only part of it):
1) UDP <=> dUDP. Reaction R02018 (I607_10495, nrdB), as in step 7 of reaction sequence 14.
2) dUDP <=> dUTP. Reaction R02331 (I607_13000), as in step 8 of reaction sequence 14.
3) dUTP <=> dUMP. Reaction R02100. No gene is listed for this step.
4) dUMP <=> dTMP. dUMP + 5,10-Methylenetetrahydrofolate <=> Dihydrofolate + dTMP (R02101, EC 2.1.1.45). Catalysed by thymidylate synthase: I607_02975.
5) dTMP <=> dTDP. ATP + dTMP <=> ADP + dTDP (R02094, EC 2.7.4.9). Catalysed by dTMP kinase: tmk (I607_08040).
6) dTDP <=> dTTP. ATP + dTDP <=> ADP + dTTP (R02093, EC 2.7.4.6). Catalysed by nucleoside-diphosphate kinase: I607_13000.

Reaction sequence 69 (genes listed for only part of it):
1) AMP <=> IMP. Reaction R00181. No gene is listed for this step.
2) IMP <=> Inosine. IMP + H2O <=> Inosine + Orthophosphate (R01126, EC 3.1.3.-). Catalysed by GMP/IMP 5'-nucleotidase: I607_18565.
3) From the substrate of step 1: AMP <=> Adenosine. Reaction R00183. No gene is listed for this step.
4) Adenosine <=> Inosine. Adenosine + H2O <=> Inosine + Ammonia (R01560, EC 3.5.4.4). Catalysed by purine-nucleoside/S-methyl-5'-thioadenosine phosphorylase / adenosine deaminase: I607_12470.
5) Inosine <=> Hypoxanthine. Inosine + Orthophosphate <=> Hypoxanthine + alpha-D-Ribose 1-phosphate (R01863, EC 2.4.2.1). Catalysed by purine-nucleoside/S-methyl-5'-thioadenosine phosphorylase / adenosine deaminase: I607_12470; purine/pyrimidine-nucleoside phosphorylase: I607_05205.
6) Hypoxanthine <=> Xanthine. Hypoxanthine + NAD+ + H2O <=> Xanthine + NADH + H+ (R01768, EC 1.17.1.4). Catalysed by xanthine dehydrogenase YagR molybdenum-binding subunit: I607_13695; xanthine dehydrogenase YagS FAD-binding subunit: I607_13690; xanthine dehydrogenase small subunit: I607_07275; xanthine dehydrogenase large subunit: I607_07270; xanthine dehydrogenase YagT iron-sulfur-binding subunit: I607_13685.
7) Xanthine <=> Urate. Reaction R02103 (I607_13695, I607_13690, I607_07275, I607_07270, I607_13685), as in step 4 of reaction sequence 43.

Reaction sequence 70 (genes listed for only part of it):
1) L-Tryptophan <=> L-Formylkynurenine. L-Tryptophan + Oxygen <=> L-Formylkynurenine (R00678, EC 1.13.11.11). Catalysed by tryptophan 2,3-dioxygenase: I607_05370.
2) L-Formylkynurenine <=> L-Kynurenine. Reaction R01959. No gene is listed for this step.
3) L-Kynurenine <=> 3-Hydroxy-L-kynurenine. Reaction R01960. No gene is listed for this step.
4) 3-Hydroxy-L-kynurenine <=> 3-Hydroxyanthranilate. 3-Hydroxy-L-kynurenine + H2O <=> 3-Hydroxyanthranilate + L-Alanine (R02668, EC 3.7.1.3). Catalysed by kynureninase: I607_07770.
5) 3-Hydroxyanthranilate <=> 2-Amino-3-carboxymuconate semialdehyde. Reaction R02665. No gene is listed for this step.
6) 2-Amino-3-carboxymuconate semialdehyde <=> Quinolinate. Quinolinate + H2O <=> 2-Amino-3-carboxymuconate semialdehyde (R04293). Non-enzymatic.
7) Quinolinate <=> Nicotinate D-ribonucleotide. Reaction R03348 (I607_14315), as in step 3 of reaction sequence 27.
8) Nicotinate D-ribonucleotide <=> Deamino-NAD+. Reaction R03005 (I607_08645), as in step 4 of reaction sequence 27.
9) Deamino-NAD+ <=> NAD+. Reaction R00189 (nadE), as in step 5 of reaction sequence 27.

Reaction sequence 71 (genes listed for only part of it):
1) Xanthine <=> Urate. Reaction R02103 (I607_13695, I607_13690, I607_07275, I607_07270, I607_13685), as in step 4 of reaction sequence 43.
2) Urate <=> 5-Hydroxyisourate. Reaction R02106 or R09514. No gene is listed for this step.
3) 5-Hydroxyisourate <=> 5-Hydroxy-2-oxo-4-ureido-2,5-dihydro-1H-imidazole-5-carboxylate. 5-Hydroxyisourate + H2O <=> 5-Hydroxy-2-oxo-4-ureido-2,5-dihydro-1H-imidazole-5-carboxylate (R06601, EC 3.5.2.17). Catalysed by 5-hydroxyisourate hydrolase: I607_07255.
4) 5-Hydroxy-2-oxo-4-ureido-2,5-dihydro-1H-imidazole-5-carboxylate <=> (S)-Allantoin. 5-Hydroxy-2-oxo-4-ureido-2,5-dihydro-1H-imidazole-5-carboxylate <=> (S)-Allantoin + CO2 (R06604, EC 4.1.1.97). Catalysed by 2-oxo-4-hydroxy-4-carboxy-5-ureidoimidazoline decarboxylase: I607_07260.
5) (S)-Allantoin <=> Allantoate. (S)-Allantoin + H2O <=> Allantoate (R02425, EC 3.5.2.5). Catalysed by allantoinase: I607_07290.
6) Allantoate <=> Urea. Reaction R02422. No gene is listed for this step.

Reaction sequence 72 (genes listed for only part of it):
1) D-Galacturonate <=> D-Tagaturonate (R01983, EC 5.3.1.12). Catalysed by glucuronate isomerase: I607_11615.
2) D-Tagaturonate <=> D-Altronate. Reaction R02555. No gene is listed for this step.
3) D-Altronate <=> 2-Dehydro-3-deoxy-D-gluconate. D-Altronate <=> 2-Dehydro-3-deoxy-D-gluconate + H2O (R01540, EC 4.2.1.7). Catalysed by altronate hydrolase: I607_11610.
4) 2-Dehydro-3-deoxy-D-gluconate <=> 2-Dehydro-3-deoxy-6-phospho-D-gluconate. Reaction R01541 (I607_11630, I607_15835), as in step 4 of reaction sequence 26.
5) 2-Dehydro-3-deoxy-6-phospho-D-gluconate <=> Pyruvate + D-Glyceraldehyde 3-phosphate. Reaction R05605 (I607_11470, I607_11625, I607_15830), as in step 5 of reaction sequence 26.

Reaction sequence 73 (genes listed for only part of it):
1) L-Arginine <=> N2-Succinyl-L-arginine. Succinyl-CoA + L-Arginine <=> CoA + N2-Succinyl-L-arginine (R00832, EC 2.3.1.109). Catalysed by arginine N-succinyltransferase: I607_02215.
2) N2-Succinyl-L-arginine <=> N2-Succinyl-L-ornithine. N2-Succinyl-L-arginine + 2 H2O <=> N2-Succinyl-L-ornithine + CO2 + 2 Ammonia (R04189, EC 3.5.3.23). Catalysed by succinylarginine dihydrolase: I607_07905.
3) N2-Succinyl-L-ornithine <=> N-Succinyl-L-glutamate 5-semialdehyde. Reaction R04217. No gene is listed for this step.
4) N-Succinyl-L-glutamate 5-semialdehyde <=> N-Succinyl-L-glutamate. N-Succinyl-L-glutamate 5-semialdehyde + NAD+ + H2O <=> N-Succinyl-L-glutamate + NADH + H+ (R05049, EC 1.2.1.71). Catalysed by succinylglutamic semialdehyde dehydrogenase: I607_02210.
5) N-Succinyl-L-glutamate <=> L-Glutamate. N-Succinyl-L-glutamate + H2O <=> L-Glutamate + Succinate (R00411, EC 3.5.1.96). Catalysed by succinylglutamate desuccinylase: I607_07060.

Reaction sequence 74:
1) Chorismate <=> Prephenate (R01715, EC 5.4.99.5). Catalysed by chorismate mutase / prephenate dehydratase: I607_06105; chorismate mutase / prephenate dehydrogenase: tyrA (I607_06100).
2) Prephenate <=> Phenylpyruvate. Prephenate <=> Phenylpyruvate + H2O + CO2 (R01373, EC 4.2.1.51). Catalysed by chorismate mutase / prephenate dehydratase: I607_06105.
3) Phenylpyruvate <=> L-Phenylalanine. L-Phenylalanine + 2-Oxoglutarate <=> Phenylpyruvate + L-Glutamate (R00694, EC 2.6.1.1, 2.6.1.9). Catalysed by aspartate aminotransferase: I607_10795; histidinol-phosphate aminotransferase: I607_11195, I607_12310, I607_15905.

Reaction sequence 75 (genes listed for only part of it):
1) L-Glutamate <=> 4-Aminobutanoate. L-Glutamate <=> 4-Aminobutanoate + CO2 (R00261, EC 4.1.1.15). Catalysed by glutamate decarboxylase: I607_17360.
2) 4-Aminobutanoate <=> Succinate semialdehyde. Reaction R01648 or R10178. No gene is listed for this step.
3) Succinate semialdehyde <=> Succinate. Succinate semialdehyde + NAD+ + H2O <=> Succinate + NADH + H+ (R00713, EC 1.2.1.16). Catalysed by succinate-semialdehyde dehydrogenase / glutarate-semialdehyde dehydrogenase: I607_18555. Alternatively: Succinate semialdehyde + NADP+ + H2O <=> Succinate + NADPH + H+ (R00714, EC 1.2.1.16, 1.2.1.79). Catalysed by succinate-semialdehyde dehydrogenase / glutarate-semialdehyde dehydrogenase: I607_18555.

Reaction sequence 76 (genes listed for only part of it):
1) Sedoheptulose 7-phosphate <=> D-glycero-beta-D-manno-Heptose 7-phosphate (R05645, EC 5.3.1.28). Catalysed by D-sedoheptulose 7-phosphate isomerase: I607_14865.
2) D-glycero-beta-D-manno-Heptose 7-phosphate <=> D-glycero-beta-D-manno-Heptose 1,7-bisphosphate. ATP + D-glycero-beta-D-manno-Heptose 7-phosphate <=> ADP + D-glycero-beta-D-manno-Heptose 1,7-bisphosphate (R05646, EC 2.7.1.167). Catalysed by D-beta-D-heptose 7-phosphate kinase / D-beta-D-heptose 1-phosphate adenosyltransferase: I607_13410.
3) D-glycero-beta-D-manno-Heptose 1,7-bisphosphate <=> D-glycero-beta-D-manno-Heptose 1-phosphate. Reaction R05647. No gene is listed for this step.
4) D-glycero-beta-D-manno-Heptose 1-phosphate <=> ADP-D-glycero-beta-D-manno-heptose. ATP + D-glycero-beta-D-manno-Heptose 1-phosphate <=> Diphosphate + ADP-D-glycero-beta-D-manno-heptose (R05644, EC 2.7.7.70). Catalysed by D-beta-D-heptose 7-phosphate kinase / D-beta-D-heptose 1-phosphate adenosyltransferase: I607_13410.
5) ADP-D-glycero-beta-D-manno-heptose <=> ADP-L-glycero-beta-D-manno-heptose. Reaction R05176. No gene is listed for this step.

Reaction sequence 77 (genes listed for only part of it):
1) Tetrahydrofolate <=> 5,10-Methylenetetrahydrofolate. Reaction R00945 (glyA), as in step 6 of reaction sequence 59.
2) 5,10-Methylenetetrahydrofolate <=> 5,10-Methenyltetrahydrofolate. 5,10-Methylenetetrahydrofolate + NADP+ <=> 5,10-Methenyltetrahydrofolate + NADPH (R01220, EC 1.5.1.5). Catalysed by methylenetetrahydrofolate dehydrogenase (NADP+) / methenyltetrahydrofolate cyclohydrolase: I607_12885.
3) 5,10-Methenyltetrahydrofolate <=> 10-Formyltetrahydrofolate. 5,10-Methenyltetrahydrofolate + H2O <=> 10-Formyltetrahydrofolate + H+ (R01655, EC 3.5.4.9). Catalysed by methylenetetrahydrofolate dehydrogenase (NADP+) / methenyltetrahydrofolate cyclohydrolase: I607_12885.
4) 10-Formyltetrahydrofolate <=> Tetrahydrofolate. Reaction R00943. No gene is listed for this step.

Reaction sequence 78 (genes listed for only part of it):
1) Pyruvate <=> (R)-2-Methylmalate. Reaction R07399. No gene is listed for this step.
2) (R)-2-Methylmalate <=> 2-Methylmaleate. (R)-2-Methylmalate <=> 2-Methylmaleate + H2O (R03896, EC 4.2.1.35). Catalysed by 3-isopropylmalate/(R)-2-methylmalate dehydratase large subunit: I607_04325; 3-isopropylmalate/(R)-2-methylmalate dehydratase small subunit: leuD.
3) 2-Methylmaleate <=> D-erythro-3-Methylmalate. 2-Methylmaleate + H2O <=> D-erythro-3-Methylmalate (R03898, EC 4.2.1.35). Catalysed by 3-isopropylmalate/(R)-2-methylmalate dehydratase large subunit: I607_04325; 3-isopropylmalate/(R)-2-methylmalate dehydratase small subunit: leuD.
4) D-erythro-3-Methylmalate <=> 2-Oxobutanoate. 2-Oxobutanoate + CO2 + NADH + H+ <=> D-erythro-3-Methylmalate + NAD+ (R00994, EC 1.1.1.85). Catalysed by 3-isopropylmalate dehydrogenase: I607_04330.

Reaction sequence 79 (genes listed for only part of it):
1) 5-(2-Hydroxyethyl)-4-methylthiazole <=> 4-Methyl-5-(2-phosphooxyethyl)thiazole. Reaction R04448. No gene is listed for this step.
2) New starting compound: 4-Amino-5-hydroxymethyl-2-methylpyrimidine <=> 4-Amino-2-methyl-5-(phosphooxymethyl)pyrimidine. ATP + 4-Amino-5-hydroxymethyl-2-methylpyrimidine <=> ADP + 4-Amino-2-methyl-5-(phosphooxymethyl)pyrimidine (R03471, EC 2.7.1.49). Catalysed by hydroxymethylpyrimidine kinase / phosphomethylpyrimidine kinase / thiamine-phosphate diphosphorylase: I607_00615.
3) 4-Amino-2-methyl-5-(phosphooxymethyl)pyrimidine <=> 4-Amino-5-hydroxymethyl-2-methylpyrimidine diphosphate. Reaction R04509 (I607_00615), as in step 7 of reaction sequence 61.
4) 4-Amino-5-hydroxymethyl-2-methylpyrimidine diphosphate + 4-Methyl-5-(2-phosphooxyethyl)thiazole <=> Thiamin monophosphate. 4-Amino-5-hydroxymethyl-2-methylpyrimidine diphosphate + 4-Methyl-5-(2-phosphooxyethyl)thiazole <=> Diphosphate + Thiamin monophosphate (R03223, EC 2.5.1.3). Catalysed by hydroxymethylpyrimidine kinase / phosphomethylpyrimidine kinase / thiamine-phosphate diphosphorylase: I607_00615.

Reaction sequence 80 (genes listed for only part of it):
1) S,S-Dimethyl-beta-propiothetin <=> Dimethyl sulfide + 3-Hydroxypropanoate. Reaction R13452. No gene is listed for this step.
2) 3-Hydroxypropanoate <=> 3-Oxopropanoate (R13457). Catalysed by 3-hydroxypropionate dehydrogenase: I607_06680.
3) 3-Oxopropanoate <=> Acetyl-CoA. 3-Oxopropanoate + CoA + NAD+ <=> Acetyl-CoA + CO2 + NADH + H+ (R00705, EC 1.2.1.18, 1.2.1.27). Catalysed by malonate-semialdehyde dehydrogenase (acetylating) / methylmalonate-semialdehyde dehydrogenase: I607_15690, I607_16295. Alternatively: 3-Oxopropanoate + CoA + NADP+ <=> Acetyl-CoA + CO2 + NADPH + H+ (R00706, EC 1.2.1.18). Catalysed by malonate-semialdehyde dehydrogenase (acetylating) / methylmalonate-semialdehyde dehydrogenase: I607_15690, I607_16295.

Reaction sequence 81 (genes listed for only part of it):
1) Dimethylallyl diphosphate + Isopentenyl diphosphate <=> Geranyl diphosphate. Dimethylallyl diphosphate + Isopentenyl diphosphate <=> Diphosphate + Geranyl diphosphate (R01658, EC 2.5.1.1). Catalysed by farnesyl diphosphate synthase: I607_12540.
2) Geranyl diphosphate + Isopentenyl diphosphate <=> trans,trans-Farnesyl diphosphate. Geranyl diphosphate + Isopentenyl diphosphate <=> Diphosphate + trans,trans-Farnesyl diphosphate (R02003, EC 2.5.1.10). Catalysed by farnesyl diphosphate synthase: I607_12540.
3) trans,trans-Farnesyl diphosphate + Isopentenyl diphosphate <=> Geranylgeranyl diphosphate. Reaction R02061. No gene is listed for this step.

Reaction sequence 82 (genes listed for only part of it):
1) L-Methionine <=> S-Adenosyl-L-methionine. Orthophosphate + Diphosphate + S-Adenosyl-L-methionine <=> ATP + L-Methionine + H2O (R00177, EC 2.5.1.6). Catalysed by S-adenosylmethionine synthetase: I607_03960.
2) S-Adenosyl-L-methionine <=> S-Adenosyl-L-homocysteine. Reaction R04858. No gene is listed for this step.
3) S-Adenosyl-L-homocysteine <=> L-Homocysteine. S-Adenosyl-L-homocysteine + H2O <=> Adenosine + L-Homocysteine (R00192, EC 3.13.2.1). Catalysed by adenosylhomocysteinase: I607_15535.
4) L-Serine + L-Homocysteine <=> L-Cystathionine. Reaction R01290. No gene is listed for this step.

Reaction sequence 83 (genes listed for only part of it):
1) Triacylglycerol <=> 1,2-Diacyl-sn-glycerol. Triacylglycerol + H2O <=> 1,2-Diacyl-sn-glycerol + Fatty acid (R02250, EC 3.1.1.3). Catalysed by triacylglycerol lipase: I607_17675; TAG lipase / steryl ester hydrolase / phospholipase A2 / LPA acyltransferase: I607_12140.
2) 1,2-Diacyl-sn-glycerol <=> 1-Acylglycerol. 1,2-Diacyl-sn-glycerol + H2O <=> 1-Acylglycerol + Fatty acid (R02687, EC 3.1.1.3). Catalysed by triacylglycerol lipase: I607_17675; TAG lipase / steryl ester hydrolase / phospholipase A2 / LPA acyltransferase: I607_12140.
3) 1-Acylglycerol <=> Glycerol. Reaction R01351. No gene is listed for this step.

Reaction sequence 84:
1) Nitrate <=> Nitrite. Nitrite + Acceptor + H2O <=> Nitrate + Reduced acceptor (R00798, EC 1.7.99.-). Catalysed by assimilatory nitrate reductase catalytic subunit: I607_03220.
2) Nitrite <=> Ammonia. Ammonia + 3 NAD+ + 2 H2O <=> Nitrite + 3 NADH + 3 H+ (R00787, EC 1.7.1.15). Catalysed by nitrite reductase (NADH) large subunit: I607_03210; nitrite reductase (NADH) small subunit: I607_03215.

Reaction sequence 85 (genes listed for only part of it):
1) Phosphatidate <=> CDP-diacylglycerol. CTP + Phosphatidate <=> Diphosphate + CDP-diacylglycerol (R01799, EC 2.7.7.41). Catalysed by phosphatidate cytidylyltransferase: I607_04620.
2) CDP-diacylglycerol <=> Phosphatidylserine. Reaction R01800. No gene is listed for this step.
3) Phosphatidylserine <=> Phosphatidylethanolamine. Phosphatidylserine <=> Phosphatidylethanolamine + CO2 (R02055, EC 4.1.1.65). Catalysed by phosphatidylserine decarboxylase: psd (I607_02460).

Further reactions:
- 3-Hydroxypropionyl-CoA <=> Propenoyl-CoA. 3-Hydroxypropionyl-CoA <=> Propenoyl-CoA + H2O (R03045, EC 4.2.1.17). Catalysed by 3-hydroxyacyl-CoA dehydrogenase / enoyl-CoA hydratase / 3-hydroxybutyryl-CoA epimerase: fadJ.
- Propenoyl-CoA <=> Propanoyl-CoA. Propanoyl-CoA + NADP+ <=> Propenoyl-CoA + NADPH + H+ (R00919, EC 1.3.1.-). Catalysed by acrylyl-CoA reductase (NADPH): I607_11860.
- 7,9,12-Octaketide intermediate 3 <=> Octaketide bicyclic intermediate. 7,9,12-Octaketide intermediate 3 <=> Octaketide bicyclic intermediate + H2O (R09305, EC 4.-.-.-). Catalysed by cyclase: I607_16350.
- 2-Hydroxy-2,4-pentadienoate <=> 4-Hydroxy-2-oxopentanoate. 2-Hydroxy-2,4-pentadienoate + H2O <=> 4-Hydroxy-2-oxopentanoate (R02601, EC 4.2.1.80). Catalysed by 2-keto-4-pentenoate hydratase: I607_15790.
- 3-Oxo-OPC8-CoA <=> OPC6-CoA. OPC6-CoA + Acetyl-CoA <=> CoA + 3-Oxo-OPC8-CoA (R07891, EC 2.3.1.16). Catalysed by acetyl-CoA acyltransferase: I607_08100, fadI.
- 3-Oxo-OPC6-CoA <=> OPC4-CoA. OPC4-CoA + Acetyl-CoA <=> CoA + 3-Oxo-OPC6-CoA (R07895, EC 2.3.1.16). Catalysed by acetyl-CoA acyltransferase: I607_08100, fadI.
- 3-Oxo-OPC4-CoA <=> (+)-7-Isojasmonic acid CoA. (+)-7-Isojasmonic acid CoA + Acetyl-CoA <=> CoA + 3-Oxo-OPC4-CoA (R07899, EC 2.3.1.16). Catalysed by acetyl-CoA acyltransferase: I607_08100, fadI.
- 2-Oxoglutarate <=> L-Glutamate. L-Glutamate + NADP+ + H2O <=> 2-Oxoglutarate + Ammonia + NADPH + H+ (R00248, EC 1.4.1.13, 1.4.1.4). Catalysed by glutamate dehydrogenase (NADP+): I607_08745; glutamate synthase (NADPH) large chain: gltB (I607_14995); glutamate synthase (NADPH) small chain: gltD (I607_15000).
- 5'-Methylthioadenosine <=> 5-Methylthio-D-ribose. 5'-Methylthioadenosine + H2O <=> Adenine + 5-Methylthio-D-ribose (R01401, EC 3.2.2.9). Catalysed by adenosylhomocysteine nucleosidase: I607_03535, I607_11505, I607_15015.
- 5'-Methylthioadenosine <=> S-Methyl-5-thio-D-ribose 1-phosphate. 5'-Methylthioadenosine + Orthophosphate <=> Adenine + S-Methyl-5-thio-D-ribose 1-phosphate (R01402, EC 2.4.2.28). Catalysed by purine-nucleoside/S-methyl-5'-thioadenosine phosphorylase / adenosine deaminase: I607_12470.
- trans-Anhydromevalonate 5-phosphate <=> Isopentenyl phosphate. trans-Anhydromevalonate 5-phosphate <=> Isopentenyl phosphate + CO2 (R12895, EC 4.1.1.126). Catalysed by flavin prenyltransferase: I607_01000.
- 5-Oxopentanoate <=> Glutarate. 5-Oxopentanoate + NAD+ + H2O <=> Glutarate + NADH + H+ (R02401, EC 1.2.1.20). Catalysed by succinate-semialdehyde dehydrogenase / glutarate-semialdehyde dehydrogenase: I607_18555.
- L-Lysine <=> D-Lysine (R00460, EC 5.1.1.10). Catalysed by amino-acid racemase: I607_18705.
- Hydrogenobyrinate a,c diamide <=> Cob(II)yrinate a,c diamide. Hydrogenobyrinate a,c diamide + Cobalt ion + ATP + H2O <=> Cob(II)yrinate a,c diamide + Orthophosphate + ADP + H+ (R05227, EC 6.6.1.2). Catalysed by cobaltochelatase CobS: I607_13860.
- D-Glycerate <=> 2-Phospho-D-glycerate. D-Glycerate + ATP <=> 2-Phospho-D-glycerate + ADP (R08572, EC 2.7.1.165). Catalysed by glycerate 2-kinase: I607_14950.
- Uridine <=> alpha-D-Ribose 1-phosphate. Uridine + Orthophosphate <=> Uracil + alpha-D-Ribose 1-phosphate (R01876, EC 2.4.2.2). Catalysed by purine/pyrimidine-nucleoside phosphorylase: I607_05205.
- Demethylmenaquinol <=> Menaquinol. Demethylmenaquinol + S-Adenosyl-L-methionine <=> Menaquinol + S-Adenosyl-L-homocysteine (R09736, EC 2.1.1.163). Catalysed by demethylmenaquinone methyltransferase / 2-methoxy-6-polyprenyl-1,4-benzoquinol methylase: I607_17060.
- Cob(II)yrinate a,c diamide <=> Adenosyl cobyrinate a,c diamide. 2 ATP + 2 Cob(II)yrinate a,c diamide + [Reduced NADPH---hemoprotein reductase] <=> 2 Triphosphate + 2 Adenosyl cobyrinate a,c diamide + [Oxidized NADPH---hemoprotein reductase] (R12184, EC 2.5.1.17). Catalysed by cob(I)alamin adenosyltransferase: I607_07615.
- Adenosyl cobyrinate hexaamide <=> Adenosyl cobinamide. ATP + Adenosyl cobyrinate hexaamide + (R)-1-Aminopropan-2-ol <=> ADP + Orthophosphate + Adenosyl cobinamide (R07302, EC 6.3.1.10). Catalysed by adenosylcobinamide-phosphate synthase: I607_15020.
- Adenosyl cobyrinate hexaamide <=> Adenosyl cobinamide phosphate. Adenosyl cobyrinate hexaamide + D-1-Aminopropan-2-ol O-phosphate + ATP <=> Adenosyl cobinamide phosphate + ADP + Orthophosphate (R06529, EC 6.3.1.10). Catalysed by adenosylcobinamide-phosphate synthase: I607_15020.
- 5-Carboxy-2-pentenoyl-CoA <=> (3S)-3-Hydroxyadipyl-CoA. 5-Carboxy-2-pentenoyl-CoA + H2O <=> (3S)-3-Hydroxyadipyl-CoA (R06942, EC 4.2.1.17). Catalysed by 3-hydroxyacyl-CoA dehydrogenase / enoyl-CoA hydratase / 3-hydroxybutyryl-CoA epimerase: fadJ.
- (3S)-3-Hydroxyadipyl-CoA <=> 3-Oxoadipyl-CoA. (3S)-3-Hydroxyadipyl-CoA + NAD+ <=> 3-Oxoadipyl-CoA + NADH + H+ (R06941, EC 1.1.1.35). Catalysed by 3-hydroxyacyl-CoA dehydrogenase / enoyl-CoA hydratase / 3-hydroxybutyryl-CoA epimerase: fadJ.
- 3-Oxoadipyl-CoA <=> Succinyl-CoA. Succinyl-CoA + Acetyl-CoA <=> CoA + 3-Oxoadipyl-CoA (R00829, EC 2.3.1.16). Catalysed by acetyl-CoA acyltransferase: I607_08100, fadI.
- Coproporphyrin III <=> Fe-coproporphyrin III. Fe-coproporphyrin III + 2 H+ <=> Coproporphyrin III + Fe2+ (R11329, EC 4.99.1.9). Catalysed by protoporphyrin/coproporphyrin ferrochelatase: I607_17705.
- Oxaloacetate <=> L-Aspartate. L-Aspartate + 2-Oxoglutarate <=> Oxaloacetate + L-Glutamate (R00355, EC 2.6.1.1). Catalysed by aspartate aminotransferase: I607_10795.
- Pyruvate <=> L-Alanine. L-Alanine + 2-Oxoglutarate <=> Pyruvate + L-Glutamate (R00258, EC 2.6.1.2). Catalysed by alanine-synthesizing transaminase: I607_10970.
- Anthraniloyl-CoA <=> 2-Methylquinolin-4-ol. Anthraniloyl-CoA + 2 Malonyl-CoA <=> 2-Methylquinolin-4-ol + 3 CO2 + 3 CoA (R12049, EC 2.3.1.-). Catalysed by acyl carrier protein: acpP (I607_08020).
- Indoleglycerol phosphate <=> Indole. Indoleglycerol phosphate <=> Indole + D-Glyceraldehyde 3-phosphate (R02340, EC 4.2.1.20). Catalysed by tryptophan synthase alpha chain: I607_06580; tryptophan synthase beta chain: I607_06585.
- Acetate <=> Acetyl-CoA. ATP + Acetate + CoA <=> AMP + Diphosphate + Acetyl-CoA (R00235, EC 6.2.1.1). Catalysed by acetyl-CoA synthetase: I607_16555.
- 5,10-Methylenetetrahydrofolate <=> 5-Methyltetrahydrofolate. 5-Methyltetrahydrofolate + NAD+ <=> 5,10-Methylenetetrahydrofolate + NADH + H+ (R07168, EC 1.5.1.54). Catalysed by methylenetetrahydrofolate reductase (NADH): I607_17230.
- L-4-Hydroxyphenylglycine + L-Arginine + L-Serine <=> Nocardicin G. 5 ATP + 3 L-4-Hydroxyphenylglycine + L-Arginine + L-Serine + H2O <=> 5 AMP + 5 Diphosphate + Nocardicin G + L-4-Hydroxyphenylglycyl-L-arginine (R10880). Catalysed by MbtH protein: I607_20292.
- Thiamin monophosphate <=> Thiamine. Thiamin monophosphate + H2O <=> Thiamine + Orthophosphate (R02135, EC 3.1.3.1, 3.1.3.100). Catalysed by alkaline phosphatase: I607_11810, I607_11815, I607_13175; ribosome biogenesis GTPase / thiamine phosphate phosphatase: I607_02465.
- UDP-N-acetyl-alpha-D-glucosamine <=> UDP-2-acetamido-2,6-dideoxy-beta-L-arabino-hexos-4-ulose. UDP-N-acetyl-alpha-D-glucosamine <=> UDP-2-acetamido-2,6-dideoxy-beta-L-arabino-hexos-4-ulose + H2O (R09697, EC 4.2.1.115). Catalysed by UDP-N-acetylglucosamine 4,6-dehydratase: I607_05025.
- 2-trans,6-trans-Farnesal <=> Farnesoic acid. 2-trans,6-trans-Farnesal + NAD+ + H2O <=> Farnesoic acid + NADH + H+ (R08146, EC 1.2.1.3). Catalysed by aldehyde dehydrogenase (NAD+): I607_02635.
- Starch <=> Maltodextrin. Starch + n H2O <=> (n+1) Maltodextrin (R11261, EC 3.2.1.68). Catalysed by isoamylase: I607_11445.
- L-Threonine <=> 2-Oxobutanoate. L-Threonine <=> 2-Oxobutanoate + Ammonia (R00996, EC 4.3.1.19). Catalysed by threonine dehydratase: I607_16225, I607_18795.
- S-Adenosyl-L-homocysteine <=> S-Ribosyl-L-homocysteine. S-Adenosyl-L-homocysteine + H2O <=> S-Ribosyl-L-homocysteine + Adenine (R00194, EC 3.2.2.9). Catalysed by adenosylhomocysteine nucleosidase: I607_03535, I607_11505, I607_15015.
- L-Tryptophan <=> 7-Chloro-L-tryptophan. L-Tryptophan + FADH2 + Cl- + Oxygen + H+ <=> 7-Chloro-L-tryptophan + FAD + 2 H2O (R09570, EC 1.14.19.9). Catalysed by tryptophan 7-halogenase: I607_09170, I607_18205.
- Ammonia <=> L-Glutamine. ATP + L-Glutamate + Ammonia <=> ADP + Orthophosphate + L-Glutamine (R00253, EC 6.3.1.2). Catalysed by glutamine synthetase: I607_15195.
- Pseudaminic acid <=> CMP-pseudaminic acid. Pseudaminic acid + CTP <=> CMP-pseudaminic acid + Diphosphate (R09843, EC 2.7.7.81). Catalysed by pseudaminic acid cytidylyltransferase: I607_05015.
- (2R)-3-Sulfolactate <=> 3-Sulfopyruvate. (2R)-3-Sulfolactate + NAD+ <=> 3-Sulfopyruvate + NADH + H+ (R07136, EC 1.1.1.37). Catalysed by malate dehydrogenase: I607_16440.
- Reduced FMN <=> FMN. Reduced FMN + NAD+ <=> FMN + NADH + H+ (R05705, EC 1.5.1.41). Catalysed by NAD(P)H-flavin reductase: fre (I607_16985).
- Acetoacetate <=> (R)-3-Hydroxybutanoate. (R)-3-Hydroxybutanoate + NAD+ <=> Acetoacetate + NADH + H+ (R01361, EC 1.1.1.30). Catalysed by 3-hydroxybutyrate dehydrogenase: I607_06685.
- 1-Dephospho-KDO2-lipid A <=> 1-PEtN-KDO2-lipid A. Phosphatidylethanolamine + 1-Dephospho-KDO2-lipid A <=> Diacylglycerol + 1-PEtN-KDO2-lipid A (R12202, EC 2.7.8.43). Catalysed by lipid A ethanolaminephosphotransferase: I607_01645.
- L-Serine <=> Pyruvate. L-Serine <=> Pyruvate + Ammonia (R00220, EC 4.3.1.17, 4.3.1.19). Catalysed by L-serine dehydratase: I607_09595; threonine dehydratase: I607_16225, I607_18795.
- 3-Aminopropanal <=> beta-Alanine. 3-Aminopropanal + NAD+ + H2O <=> beta-Alanine + NADH + H+ (R00904, EC 1.2.1.3). Catalysed by aldehyde dehydrogenase (NAD+): I607_02635.
- 8-Amino-7-(carboxyamino)nonanoate <=> Dethiobiotin. 8-Amino-7-(carboxyamino)nonanoate + ATP <=> Dethiobiotin + ADP + Orthophosphate (R12934, EC 6.3.3.3). Catalysed by dethiobiotin synthetase: I607_06430.
- Decaprenol phosphate + UDP-N-acetyl-D-glucosamine <=> GlcNAc-pyrophosphoryldecaprenol. UDP-N-acetyl-D-glucosamine + Decaprenol phosphate <=> UMP + GlcNAc-pyrophosphoryldecaprenol (R12075, EC 2.7.8.35). Catalysed by UDP-GlcNAc:undecaprenyl-phosphate/decaprenyl-phosphate GlcNAc-1-phosphate transferase: I607_04480.
- 1D-myo-Inositol 3-phosphate <=> myo-Inositol. 1D-myo-Inositol 3-phosphate + H2O <=> myo-Inositol + Orthophosphate (R01187, EC 3.1.3.25). Catalysed by myo-inositol-1(or 4)-monophosphatase: I607_13065.
- L-Arginine <=> Agmatine. L-Arginine <=> Agmatine + CO2 (R00566, EC 4.1.1.19). Catalysed by arginine decarboxylase: I607_18175.
- N4-Acetylaminobutanal <=> 4-Acetamidobutanoate. N4-Acetylaminobutanal + NAD+ + H2O <=> 4-Acetamidobutanoate + NADH + H+ (R05050, EC 1.2.1.3). Catalysed by aldehyde dehydrogenase (NAD+): I607_02635.
- 6-Phospho-D-gluconate <=> 2-Dehydro-3-deoxy-6-phospho-D-gluconate. 6-Phospho-D-gluconate <=> 2-Dehydro-3-deoxy-6-phospho-D-gluconate + H2O (R02036, EC 4.2.1.12). Catalysed by phosphogluconate dehydratase: I607_11480.
- (S)-Malate <=> Pyruvate + CO2. (S)-Malate + NADP+ <=> Pyruvate + CO2 + NADPH + H+ (R00216, EC 1.1.1.40). Catalysed by malate dehydrogenase (oxaloacetate-decarboxylating)(NADP+): I607_17220.
- sn-Glycerol 3-phosphate <=> 1-Acyl-sn-glycerol 3-phosphate. sn-Glycerol 3-phosphate + Acyl-CoA <=> 1-Acyl-sn-glycerol 3-phosphate + CoA (R00851, EC 2.3.1.15). Catalysed by glycerol-3-phosphate O-acyltransferase: I607_18790.
- 1-Acyl-sn-glycerol 3-phosphate <=> Phosphatidate. Phosphatidate + CoA <=> 1-Acyl-sn-glycerol 3-phosphate + Acyl-CoA (R02241, EC 2.3.1.51). Catalysed by 1-acyl-sn-glycerol-3-phosphate acyltransferase: I607_15220; TAG lipase / steryl ester hydrolase / phospholipase A2 / LPA acyltransferase: I607_12140.
- 1,2-Diacyl-sn-glycerol <=> Triacylglycerol. Triacylglycerol + CoA <=> 1,2-Diacyl-sn-glycerol + Acyl-CoA (R02251, EC 2.3.1.20). Catalysed by wax synthase / diacylglycerol O-acyltransferase: I607_12125.
- 2,5-Dioxopentanoate <=> 2-Oxoglutarate. 2,5-Dioxopentanoate + NADP+ + H2O <=> 2-Oxoglutarate + NADPH + H+ (R00264, EC 1.2.1.3). Catalysed by aldehyde dehydrogenase (NAD+): I607_02635.
- (S)-1-Pyrroline-5-carboxylate <=> L-Proline. L-Proline + NAD+ <=> (S)-1-Pyrroline-5-carboxylate + NADH + H+ (R01248, EC 1.5.1.2). Catalysed by pyrroline-5-carboxylate reductase: I607_14600.
- Sedoheptulose 7-phosphate <=> D-glycero-alpha-D-manno-Heptose 7-phosphate (R09769, EC 5.3.1.28). Catalysed by D-sedoheptulose 7-phosphate isomerase: I607_14865.
- 3-(Methylthio)propanoyl-CoA <=> 3-(Methylthio)acryloyl-CoA. 3-(Methylthio)propanoyl-CoA + Acceptor <=> 3-(Methylthio)acryloyl-CoA + Reduced acceptor (R11130, EC 1.3.99.41). Catalysed by 3-(methylsulfanyl)propanoyl-CoA dehydrogenase: I607_03295, I607_08105.

The pathway described above: Metabolic pathways - Alteromonas mediterranea U4
KEGG pathway amal01100
